One subsystem of Generated from BioCyc Pathway/Genome Database (SystemsBioinformatics/pub-data), a genome-scale metabolic model of Lactiplantibacillus plantarum WCFS1: 5 reactions and 4 genes.

1. GTP 7,8-8,9-dihydrolase, EC 3.5.4.16
   GTP + H2O → 7,8-dihydroneopterin 3'-triphosphate + formate + H+  (CCO-CYTOSOL)
   Genes: lp_3297
   Note: BIOCYC: GTP-CYCLOHYDRO-I-RXN

2. Dihydroneopterin triphosphate pyrophosphatase, EC 3.6.1.67
   7,8-dihydroneopterin 3'-triphosphate + H2O → 7,8-dihydroneopterin 3'-phosphate + H+ + diphosphate  (CCO-CYTOSOL)
   Genes: lp_3295
   Note: BIOCYC: H2NEOPTERINP3PYROPHOSPHOHYDRO-RXN

3. Dihydroneopterin monophosphate dephosphorylase, EC 3.6.1.-
   7,8-dihydroneopterin 3'-phosphate + H2O → 7,8-dihydroneopterin + phosphate  (CCO-CYTOSOL)
   Note: BIOCYC: DIHYDRONEOPTERIN-MONO-P-DEPHOS-RXN

4. 2-Amino-4-hydroxy-6-(D-erythro-1,2,3-trihydroxypropyl)-7,8-, EC 4.1.2.25
   7,8-dihydroneopterin → glycolaldehyde + 6-(hydroxymethyl)-7,8-dihydropterin  (CCO-CYTOSOL)
   Genes: lp_3299
   Note: BIOCYC: H2NEOPTERINALDOL-RXN

5. ATP:2-amino-4-hydroxy-6-hydroxymethyl-7,8-dihydropteridine, EC 2.7.6.3
   6-(hydroxymethyl)-7,8-dihydropterin + ATP → (7,8-dihydropterin-6-yl)methyl diphosphate + H+ + AMP  (CCO-CYTOSOL)
   Genes: lp_3298
   Note: BIOCYC: H2PTERIDINEPYROPHOSPHOKIN-RXN

Genes: lp_3299, lp_3298, lp_3297, lp_3295

Subsystem: PWY-6147, PWY-6612